Path2Models BMID000000142547: Xylene degradation
Organism: Methanosarcina mazei Tuc01
1 reaction and 1 gene.
The model assigns no subsystems; reactions are grouped by the KEGG pathway of their KEGG reaction, so a group may be only a fragment of its pathway. Arrows are two-way because the pipeline did not curate directions.

1. R05247 (MNXR15981_i), EC 1.13.11.-, 1.14.12.-
   H(+) + NADH(2-) + dioxygen + p-cumate ⇌ cis-5,6-dihydroxy-4-isopropylcyclohexa-1,3-dienecarboxylate + NAD(+)  (intracellular)
   Genes: MMTUC01_RS15685